One subsystem of Path2Models BMID000000140499, a genome-scale metabolic model of Bacillus cereus (strain AH820): 47 reactions and 5811 genes (part 7 of 10).
The model assigns no subsystems; reactions are grouped by the KEGG pathway of their KEGG reaction, so a group may be only a fragment of its pathway. Arrows are two-way because the pipeline did not curate directions.

(continued) or MetaCyc_GHSL_1385_MONOMER_3637 or MetaCyc_GHSL_1385_MONOMER_3638 or MetaCyc_GHSL_1385_MONOMER_3639 or MetaCyc_GHSL_1385_MONOMER_3640 or MetaCyc_GHSL_1385_MONOMER_3641 or MetaCyc_GHSL_1385_MONOMER_3642 or MetaCyc_GHSL_1385_MONOMER_3643 or MetaCyc_GHSL_1385_MONOMER_3644 or MetaCyc_GHSL_1385_MONOMER_3645 or MetaCyc_GHSL_1385_MONOMER_3646 or MetaCyc_GHSL_1385_MONOMER_3647 or MetaCyc_GHSL_1385_MONOMER_3648 or MetaCyc_GHSL_1385_MONOMER_3649 or MetaCyc_GHSL_1385_MONOMER_3650 or MetaCyc_GHSL_1385_MONOMER_3651 or MetaCyc_GHSL_1385_MONOMER_3652 or MetaCyc_GHSL_1385_MONOMER_3653 or MetaCyc_GHSL_1385_MONOMER_3654 or MetaCyc_GHSL_1385_MONOMER_3655 or MetaCyc_GHSL_1385_MONOMER_3656 or MetaCyc_GHSL_1385_MONOMER_3657 or MetaCyc_GHSL_1385_MONOMER_3658 or MetaCyc_GHSL_1385_MONOMER_3659 or MetaCyc_GHSL_1385_MONOMER_3660 or MetaCyc_GHSL_1385_MONOMER_3661 or MetaCyc_GHSL_1385_MONOMER_3662 or MetaCyc_GHSL_1385_MONOMER_3663 or MetaCyc_GHSL_1385_MONOMER_3664 or MetaCyc_GHSL_1385_MONOMER_3665 or MetaCyc_GHSL_1385_MONOMER_3666 or MetaCyc_GHSL_1385_MONOMER_3667 or MetaCyc_GHSL_1385_MONOMER_3668 or MetaCyc_GHSL_1385_MONOMER_3669 or MetaCyc_GHSL_1385_MONOMER_3670 or MetaCyc_GHSL_1385_MONOMER_3671 or MetaCyc_GHSL_1385_MONOMER_3672 or MetaCyc_GHSL_1385_MONOMER_3673 or MetaCyc_GHSL_1385_MONOMER_3674 or MetaCyc_GHSL_1385_MONOMER_3675 or MetaCyc_GHSL_1385_MONOMER_3676 or MetaCyc_GHSL_1385_MONOMER_3677 or MetaCyc_GHSL_1385_MONOMER_3678 or MetaCyc_GHSL_1385_MONOMER_3679 or MetaCyc_GHSL_1385_MONOMER_3680 or MetaCyc_GHSL_1385_MONOMER_3681 or MetaCyc_GHSL_1385_MONOMER_3682 or MetaCyc_GHSL_1385_MONOMER_3683 or MetaCyc_GHSL_1385_MONOMER_3684 or MetaCyc_GHSL_1385_MONOMER_3685 or MetaCyc_GHSL_1385_MONOMER_3686 or MetaCyc_GHSL_1385_MONOMER_3687 or MetaCyc_GHSL_1385_MONOMER_3688 or MetaCyc_GHSL_1385_MONOMER_3689 or MetaCyc_GHSL_1385_MONOMER_3690 or MetaCyc_GHSL_1385_MONOMER_3691 or MetaCyc_GHSL_1385_MONOMER_3692 or MetaCyc_GHSL_1385_MONOMER_3693 or MetaCyc_GHSL_1385_MONOMER_3694 or MetaCyc_GHSL_1385_MONOMER_3695 or MetaCyc_GHSL_1385_MONOMER_3696 or MetaCyc_GHSL_1385_MONOMER_3697 or MetaCyc_GHSL_1385_MONOMER_3698 or MetaCyc_GHSL_1385_MONOMER_3699 or MetaCyc_GHSL_1385_MONOMER_3700 or MetaCyc_GHSL_1385_MONOMER_3701 or MetaCyc_GHSL_1385_MONOMER_3702 or MetaCyc_GHSL_1385_MONOMER_3703 or MetaCyc_GHSL_1385_MONOMER_3704 or MetaCyc_GHSL_1385_MONOMER_3705 or MetaCyc_GHSL_1385_MONOMER_3706 or MetaCyc_GHSL_1385_MONOMER_3707 or MetaCyc_GHSL_1385_MONOMER_3708 or MetaCyc_GHSL_1385_MONOMER_3709 or MetaCyc_GHSL_1385_MONOMER_3710 or MetaCyc_GHSL_1385_MONOMER_3711 or MetaCyc_GHSL_1385_MONOMER_3712 or MetaCyc_GHSL_1385_MONOMER_3713 or MetaCyc_GHSL_1385_MONOMER_3714 or MetaCyc_GHSL_1385_MONOMER_3715 or MetaCyc_GHSL_1385_MONOMER_3716 or MetaCyc_GHSL_1385_MONOMER_3717 or MetaCyc_GHSL_1385_MONOMER_3718 or MetaCyc_GHSL_1385_MONOMER_3719 or MetaCyc_GHSL_1385_MONOMER_3720 or MetaCyc_GHSL_1385_MONOMER_3721 or MetaCyc_GHSL_1385_MONOMER_3722 or MetaCyc_GHSL_1385_MONOMER_3723 or MetaCyc_GHSL_1385_MONOMER_3724 or MetaCyc_GHSL_1385_MONOMER_3725 or MetaCyc_GHSL_1385_MONOMER_3726 or MetaCyc_GHSL_1385_MONOMER_3727 or MetaCyc_GHSL_1385_MONOMER_3728 or MetaCyc_GHSL_1385_MONOMER_3729 or MetaCyc_GHSL_1385_MONOMER_3730 or MetaCyc_GHSL_1385_MONOMER_3731 or MetaCyc_GHSL_1385_MONOMER_3732 or MetaCyc_GHSL_1385_MONOMER_3733 or MetaCyc_GHSL_1385_MONOMER_3734 or MetaCyc_GHSL_1385_MONOMER_3735 or MetaCyc_GHSL_1385_MONOMER_3736 or MetaCyc_GHSL_1385_MONOMER_3737 or MetaCyc_GHSL_1385_MONOMER_3738 or MetaCyc_GHSL_1385_MONOMER_3739 or MetaCyc_GHSL_1385_MONOMER_3740 or MetaCyc_GHSL_1385_MONOMER_3741 or MetaCyc_GHSL_1385_MONOMER_3742 or MetaCyc_GHSL_1385_MONOMER_3743 or MetaCyc_GHSL_1385_MONOMER_3744 or MetaCyc_GHSL_1385_MONOMER_3745 or MetaCyc_GHSL_1385_MONOMER_3746 or MetaCyc_GHSL_1385_MONOMER_3747 or MetaCyc_GHSL_1385_MONOMER_3748 or MetaCyc_GHSL_1385_MONOMER_3749 or MetaCyc_GHSL_1385_MONOMER_3750 or MetaCyc_GHSL_1385_MONOMER_3751 or MetaCyc_GHSL_1385_MONOMER_3752 or MetaCyc_GHSL_1385_MONOMER_3753 or MetaCyc_GHSL_1385_MONOMER_3754 or MetaCyc_GHSL_1385_MONOMER_3755 or MetaCyc_GHSL_1385_MONOMER_3756 or MetaCyc_GHSL_1385_MONOMER_3757 or MetaCyc_GHSL_1385_MONOMER_3758 or MetaCyc_GHSL_1385_MONOMER_3759 or MetaCyc_GHSL_1385_MONOMER_3760 or MetaCyc_GHSL_1385_MONOMER_3761 or MetaCyc_GHSL_1385_MONOMER_3762 or MetaCyc_GHSL_1385_MONOMER_3763 or MetaCyc_GHSL_1385_MONOMER_3764 or MetaCyc_GHSL_1385_MONOMER_3765 or MetaCyc_GHSL_1385_MONOMER_3766 or MetaCyc_GHSL_1385_MONOMER_3767 or MetaCyc_GHSL_1385_MONOMER_3768 or MetaCyc_GHSL_1385_MONOMER_3769 or MetaCyc_GHSL_1385_MONOMER_3770 or MetaCyc_GHSL_1385_MONOMER_3771 or MetaCyc_GHSL_1385_MONOMER_3772 or MetaCyc_GHSL_1385_MONOMER_3773 or MetaCyc_GHSL_1385_MONOMER_3774 or MetaCyc_GHSL_1385_MONOMER_3775 or MetaCyc_GHSL_1385_MONOMER_3776 or MetaCyc_GHSL_1385_MONOMER_3777 or MetaCyc_GHSL_1385_MONOMER_3778 or MetaCyc_GHSL_1385_MONOMER_3779 or MetaCyc_GHSL_1385_MONOMER_3780 or MetaCyc_GHSL_1385_MONOMER_3781 or MetaCyc_GHSL_1385_MONOMER_3782 or MetaCyc_GHSL_1385_MONOMER_3783 or MetaCyc_GHSL_1385_MONOMER_3784 or MetaCyc_GHSL_1385_MONOMER_3785 or MetaCyc_GHSL_1385_MONOMER_3786 or MetaCyc_GHSL_1385_MONOMER_3787 or MetaCyc_GHSL_1385_MONOMER_3788 or MetaCyc_GHSL_1385_MONOMER_3789 or MetaCyc_GHSL_1385_MONOMER_3790 or MetaCyc_GHSL_1385_MONOMER_3791 or MetaCyc_GHSL_1385_MONOMER_3792 or MetaCyc_GHSL_1385_MONOMER_3793 or MetaCyc_GHSL_1385_MONOMER_3794 or MetaCyc_GHSL_1385_MONOMER_3795 or MetaCyc_GHSL_1385_MONOMER_3796 or MetaCyc_GHSL_1385_MONOMER_3797 or MetaCyc_GHSL_1385_MONOMER_3798 or MetaCyc_GHSL_1385_MONOMER_3799 or MetaCyc_GHSL_1385_MONOMER_3800 or MetaCyc_GHSL_1385_MONOMER_3801 or MetaCyc_GHSL_1385_MONOMER_3802 or MetaCyc_GHSL_1385_MONOMER_3803 or MetaCyc_GHSL_1385_MONOMER_3804 or MetaCyc_GHSL_1385_MONOMER_3805 or MetaCyc_GHSL_1385_MONOMER_3806 or MetaCyc_GHSL_1385_MONOMER_3807 or MetaCyc_GHSL_1385_MONOMER_3808 or MetaCyc_GHSL_1385_MONOMER_3809 or MetaCyc_GHSL_1385_MONOMER_3810 or MetaCyc_GHSL_1385_MONOMER_3811 or MetaCyc_GHSL_1385_MONOMER_3812 or MetaCyc_GHSL_1385_MONOMER_3813 or MetaCyc_GHSL_1385_MONOMER_3814 or MetaCyc_GHSL_1385_MONOMER_3815 or MetaCyc_GHSL_1385_MONOMER_3816 or MetaCyc_GHSL_1385_MONOMER_3817 or MetaCyc_GHSL_1385_MONOMER_3818 or MetaCyc_GHSL_1385_MONOMER_3819 or MetaCyc_GHSL_1385_MONOMER_3820 or MetaCyc_GHSL_1385_MONOMER_3821 or MetaCyc_GHSL_1385_MONOMER_3822 or MetaCyc_GHSL_1385_MONOMER_3823 or MetaCyc_GHSL_1385_MONOMER_3824 or MetaCyc_GHSL_1385_MONOMER_3825 or MetaCyc_GHSL_1385_MONOMER_3826 or MetaCyc_GHSL_1385_MONOMER_3827 or MetaCyc_GHSL_1385_MONOMER_3828 or MetaCyc_GHSL_1385_MONOMER_3829 or MetaCyc_GHSL_1385_MONOMER_3830 or MetaCyc_GHSL_1385_MONOMER_3831 or MetaCyc_GHSL_1385_MONOMER_3832 or MetaCyc_GHSL_1385_MONOMER_3833 or MetaCyc_GHSL_1385_MONOMER_3834 or MetaCyc_GHSL_1385_MONOMER_3835 or MetaCyc_GHSL_1385_MONOMER_3836 or MetaCyc_GHSL_1385_MONOMER_3837 or MetaCyc_GHSL_1385_MONOMER_3838 or MetaCyc_GHSL_1385_MONOMER_3839 or MetaCyc_GHSL_1385_MONOMER_3840 or MetaCyc_GHSL_1385_MONOMER_3841 or MetaCyc_GHSL_1385_MONOMER_3842 or MetaCyc_GHSL_1385_MONOMER_3843 or MetaCyc_GHSL_1385_MONOMER_3844 or MetaCyc_GHSL_1385_MONOMER_3845 or MetaCyc_GHSL_1385_MONOMER_3846 or MetaCyc_GHSL_1385_MONOMER_3847 or MetaCyc_GHSL_1385_MONOMER_3848 or MetaCyc_GHSL_1385_MONOMER_3849 or MetaCyc_GHSL_1385_MONOMER_3850 or MetaCyc_GHSL_1385_MONOMER_3851 or MetaCyc_GHSL_1385_MONOMER_3852 or MetaCyc_GHSL_1385_MONOMER_3853 or MetaCyc_GHSL_1385_MONOMER_3854 or MetaCyc_GHSL_1385_MONOMER_3855 or MetaCyc_GHSL_1385_MONOMER_3856 or MetaCyc_GHSL_1385_MONOMER_3857 or MetaCyc_GHSL_1385_MONOMER_3858 or MetaCyc_GHSL_1385_MONOMER_3859 or MetaCyc_GHSL_1385_MONOMER_3860 or MetaCyc_GHSL_1385_MONOMER_3861 or MetaCyc_GHSL_1385_MONOMER_3862 or MetaCyc_GHSL_1385_MONOMER_3863 or MetaCyc_GHSL_1385_MONOMER_3864 or MetaCyc_GHSL_1385_MONOMER_3865 or MetaCyc_GHSL_1385_MONOMER_3866 or MetaCyc_GHSL_1385_MONOMER_3867 or MetaCyc_GHSL_1385_MONOMER_3868 or MetaCyc_GHSL_1385_MONOMER_3869 or MetaCyc_GHSL_1385_MONOMER_3870 or MetaCyc_GHSL_1385_MONOMER_3871 or MetaCyc_GHSL_1385_MONOMER_3872 or MetaCyc_GHSL_1385_MONOMER_3873 or MetaCyc_GHSL_1385_MONOMER_3874 or MetaCyc_GHSL_1385_MONOMER_3875 or MetaCyc_GHSL_1385_MONOMER_3876 or MetaCyc_GHSL_1385_MONOMER_3877 or MetaCyc_GHSL_1385_MONOMER_3878 or MetaCyc_GHSL_1385_MONOMER_3879 or MetaCyc_GHSL_1385_MONOMER_3880 or MetaCyc_GHSL_1385_MONOMER_3881 or MetaCyc_GHSL_1385_MONOMER_3882 or MetaCyc_GHSL_1385_MONOMER_3883 or MetaCyc_GHSL_1385_MONOMER_3884 or MetaCyc_GHSL_1385_MONOMER_3885 or MetaCyc_GHSL_1385_MONOMER_3886 or MetaCyc_GHSL_1385_MONOMER_3887 or MetaCyc_GHSL_1385_MONOMER_3888 or MetaCyc_GHSL_1385_MONOMER_3889 or MetaCyc_GHSL_1385_MONOMER_3890 or MetaCyc_GHSL_1385_MONOMER_3891 or MetaCyc_GHSL_1385_MONOMER_3892 or MetaCyc_GHSL_1385_MONOMER_3893 or MetaCyc_GHSL_1385_MONOMER_3894 or MetaCyc_GHSL_1385_MONOMER_3895 or MetaCyc_GHSL_1385_MONOMER_3896 or MetaCyc_GHSL_1385_MONOMER_3897 or MetaCyc_GHSL_1385_MONOMER_3898 or MetaCyc_GHSL_1385_MONOMER_3899 or MetaCyc_GHSL_1385_MONOMER_3900 or MetaCyc_GHSL_1385_MONOMER_3901 or MetaCyc_GHSL_1385_MONOMER_3902 or MetaCyc_GHSL_1385_MONOMER_3903 or MetaCyc_GHSL_1385_MONOMER_3904 or MetaCyc_GHSL_1385_MONOMER_3905 or MetaCyc_GHSL_1385_MONOMER_3906 or MetaCyc_GHSL_1385_MONOMER_3907 or MetaCyc_GHSL_1385_MONOMER_3908 or MetaCyc_GHSL_1385_MONOMER_3909 or MetaCyc_GHSL_1385_MONOMER_3910 or MetaCyc_GHSL_1385_MONOMER_3911 or MetaCyc_GHSL_1385_MONOMER_3912 or MetaCyc_GHSL_1385_MONOMER_3913 or MetaCyc_GHSL_1385_MONOMER_3914 or MetaCyc_GHSL_1385_MONOMER_3915 or MetaCyc_GHSL_1385_MONOMER_3916 or MetaCyc_GHSL_1385_MONOMER_3917 or MetaCyc_GHSL_1385_MONOMER_3918 or MetaCyc_GHSL_1385_MONOMER_3919 or MetaCyc_GHSL_1385_MONOMER_3920 or MetaCyc_GHSL_1385_MONOMER_3921 or MetaCyc_GHSL_1385_MONOMER_3922 or MetaCyc_GHSL_1385_MONOMER_3923 or MetaCyc_GHSL_1385_MONOMER_3924 or MetaCyc_GHSL_1385_MONOMER_3925 or MetaCyc_GHSL_1385_MONOMER_3926 or MetaCyc_GHSL_1385_MONOMER_3927 or MetaCyc_GHSL_1385_MONOMER_3928 or MetaCyc_GHSL_1385_MONOMER_3929 or MetaCyc_GHSL_1385_MONOMER_3930 or MetaCyc_GHSL_1385_MONOMER_3931 or MetaCyc_GHSL_1385_MONOMER_3932 or MetaCyc_GHSL_1385_MONOMER_3933 or MetaCyc_GHSL_1385_MONOMER_3934 or MetaCyc_GHSL_1385_MONOMER_3935 or MetaCyc_GHSL_1385_MONOMER_3936 or MetaCyc_GHSL_1385_MONOMER_3937 or MetaCyc_GHSL_1385_MONOMER_3938 or MetaCyc_GHSL_1385_MONOMER_3939 or MetaCyc_GHSL_1385_MONOMER_3940 or MetaCyc_GHSL_1385_MONOMER_3941 or MetaCyc_GHSL_1385_MONOMER_3942 or MetaCyc_GHSL_1385_MONOMER_3943 or MetaCyc_GHSL_1385_MONOMER_3944 or MetaCyc_GHSL_1385_MONOMER_3945 or MetaCyc_GHSL_1385_MONOMER_3946 or MetaCyc_GHSL_1385_MONOMER_3947 or MetaCyc_GHSL_1385_MONOMER_3948 or MetaCyc_GHSL_1385_MONOMER_3949 or MetaCyc_GHSL_1385_MONOMER_3950 or MetaCyc_GHSL_1385_MONOMER_3951 or MetaCyc_GHSL_1385_MONOMER_3952 or MetaCyc_GHSL_1385_MONOMER_3953 or MetaCyc_GHSL_1385_MONOMER_3954 or MetaCyc_GHSL_1385_MONOMER_3955 or MetaCyc_GHSL_1385_MONOMER_3956 or MetaCyc_GHSL_1385_MONOMER_3957 or MetaCyc_GHSL_1385_MONOMER_3958 or MetaCyc_GHSL_1385_MONOMER_3959 or MetaCyc_GHSL_1385_MONOMER_3960 or MetaCyc_GHSL_1385_MONOMER_3961 or MetaCyc_GHSL_1385_MONOMER_3962 or MetaCyc_GHSL_1385_MONOMER_3963 or MetaCyc_GHSL_1385_MONOMER_3964 or MetaCyc_GHSL_1385_MONOMER_3965 or MetaCyc_GHSL_1385_MONOMER_3966 or MetaCyc_GHSL_1385_MONOMER_3967 or MetaCyc_GHSL_1385_MONOMER_3968 or MetaCyc_GHSL_1385_MONOMER_3969 or MetaCyc_GHSL_1385_MONOMER_3970 or MetaCyc_GHSL_1385_MONOMER_3971 or MetaCyc_GHSL_1385_MONOMER_3972 or MetaCyc_GHSL_1385_MONOMER_3973 or MetaCyc_GHSL_1385_MONOMER_3974 or MetaCyc_GHSL_1385_MONOMER_3975 or MetaCyc_GHSL_1385_MONOMER_3976 or MetaCyc_GHSL_1385_MONOMER_3977 or MetaCyc_GHSL_1385_MONOMER_3978 or MetaCyc_GHSL_1385_MONOMER_3979 or MetaCyc_GHSL_1385_MONOMER_3980 or MetaCyc_GHSL_1385_MONOMER_3981 or MetaCyc_GHSL_1385_MONOMER_3982 or MetaCyc_GHSL_1385_MONOMER_3983 or MetaCyc_GHSL_1385_MONOMER_3984 or MetaCyc_GHSL_1385_MONOMER_3985 or MetaCyc_GHSL_1385_MONOMER_3986 or MetaCyc_GHSL_1385_MONOMER_3987 or MetaCyc_GHSL_1385_MONOMER_3988 or MetaCyc_GHSL_1385_MONOMER_3989 or MetaCyc_GHSL_1385_MONOMER_3990 or MetaCyc_GHSL_1385_MONOMER_3991 or MetaCyc_GHSL_1385_MONOMER_3992 or MetaCyc_GHSL_1385_MONOMER_3993 or MetaCyc_GHSL_1385_MONOMER_3994 or MetaCyc_GHSL_1385_MONOMER_3995 or MetaCyc_GHSL_1385_MONOMER_3996 or MetaCyc_GHSL_1385_MONOMER_3997 or MetaCyc_GHSL_1385_MONOMER_3998 or MetaCyc_GHSL_1385_MONOMER_3999 or MetaCyc_GHSL_1385_MONOMER_4000 or MetaCyc_GHSL_1385_MONOMER_4001 or MetaCyc_GHSL_1385_MONOMER_4002 or MetaCyc_GHSL_1385_MONOMER_4003 or MetaCyc_GHSL_1385_MONOMER_4004 or MetaCyc_GHSL_1385_MONOMER_4005 or MetaCyc_GHSL_1385_MONOMER_4006 or MetaCyc_GHSL_1385_MONOMER_4007 or MetaCyc_GHSL_1385_MONOMER_4008 or MetaCyc_GHSL_1385_MONOMER_4009 or MetaCyc_GHSL_1385_MONOMER_4010 or MetaCyc_GHSL_1385_MONOMER_4011 or MetaCyc_GHSL_1385_MONOMER_4012 or MetaCyc_GHSL_1385_MONOMER_4013 or MetaCyc_GHSL_1385_MONOMER_4014 or MetaCyc_GHSL_1385_MONOMER_4015 or MetaCyc_GHSL_1385_MONOMER_4016 or MetaCyc_GHSL_1385_MONOMER_4017 or MetaCyc_GHSL_1385_MONOMER_4018 or MetaCyc_GHSL_1385_MONOMER_4019 or MetaCyc_GHSL_1385_MONOMER_4020 or MetaCyc_GHSL_1385_MONOMER_4021 or MetaCyc_GHSL_1385_MONOMER_4022 or MetaCyc_GHSL_1385_MONOMER_4023 or MetaCyc_GHSL_1385_MONOMER_4024 or MetaCyc_GHSL_1385_MONOMER_4025 or MetaCyc_GHSL_1385_MONOMER_4026 or MetaCyc_GHSL_1385_MONOMER_4027 or MetaCyc_GHSL_1385_MONOMER_4028 or MetaCyc_GHSL_1385_MONOMER_4029 or MetaCyc_GHSL_1385_MONOMER_4030 or MetaCyc_GHSL_1385_MONOMER_4031 or MetaCyc_GHSL_1385_MONOMER_4032 or MetaCyc_GHSL_1385_MONOMER_4033 or MetaCyc_GHSL_1385_MONOMER_4034 or MetaCyc_GHSL_1385_MONOMER_4035 or MetaCyc_GHSL_1385_MONOMER_4036 or MetaCyc_GHSL_1385_MONOMER_4037 or MetaCyc_GHSL_1385_MONOMER_4038 or MetaCyc_GHSL_1385_MONOMER_4039 or MetaCyc_GHSL_1385_MONOMER_4040 or MetaCyc_GHSL_1385_MONOMER_4041 or MetaCyc_GHSL_1385_MONOMER_4042 or MetaCyc_GHSL_1385_MONOMER_4043 or MetaCyc_GHSL_1385_MONOMER_4044 or MetaCyc_GHSL_1385_MONOMER_4045 or MetaCyc_GHSL_1385_MONOMER_4046 or MetaCyc_GHSL_1385_MONOMER_4047 or MetaCyc_GHSL_1385_MONOMER_4048 or MetaCyc_GHSL_1385_MONOMER_4049 or MetaCyc_GHSL_1385_MONOMER_4050 or MetaCyc_GHSL_1385_MONOMER_4051 or MetaCyc_GHSL_1385_MONOMER_4052 or MetaCyc_GHSL_1385_MONOMER_4053 or MetaCyc_GHSL_1385_MONOMER_4054 or MetaCyc_GHSL_1385_MONOMER_4055 or MetaCyc_GHSL_1385_MONOMER_4056 or MetaCyc_GHSL_1385_MONOMER_4057 or MetaCyc_GHSL_1385_MONOMER_4058 or MetaCyc_GHSL_1385_MONOMER_4059 or MetaCyc_GHSL_1385_MONOMER_4060 or MetaCyc_GHSL_1385_MONOMER_4061 or MetaCyc_GHSL_1385_MONOMER_4062 or MetaCyc_GHSL_1385_MONOMER_4063 or MetaCyc_GHSL_1385_MONOMER_4064 or MetaCyc_GHSL_1385_MONOMER_4065 or MetaCyc_GHSL_1385_MONOMER_4066 or MetaCyc_GHSL_1385_MONOMER_4067 or MetaCyc_GHSL_1385_MONOMER_4068 or MetaCyc_GHSL_1385_MONOMER_4069 or MetaCyc_GHSL_1385_MONOMER_4070 or MetaCyc_GHSL_1385_MONOMER_4071 or MetaCyc_GHSL_1385_MONOMER_4072 or MetaCyc_GHSL_1385_MONOMER_4073 or MetaCyc_GHSL_1385_MONOMER_4074 or MetaCyc_GHSL_1385_MONOMER_4075 or MetaCyc_GHSL_1385_MONOMER_4076 or MetaCyc_GHSL_1385_MONOMER_4077 or MetaCyc_GHSL_1385_MONOMER_4078 or MetaCyc_GHSL_1385_MONOMER_4079 or MetaCyc_GHSL_1385_MONOMER_4080 or MetaCyc_GHSL_1385_MONOMER_4081 or MetaCyc_GHSL_1385_MONOMER_4082 or MetaCyc_GHSL_1385_MONOMER_4083 or MetaCyc_GHSL_1385_MONOMER_4084 or MetaCyc_GHSL_1385_MONOMER_4085 or MetaCyc_GHSL_1385_MONOMER_4086 or MetaCyc_GHSL_1385_MONOMER_4087 or MetaCyc_GHSL_1385_MONOMER_4088 or MetaCyc_GHSL_1385_MONOMER_4089 or MetaCyc_GHSL_1385_MONOMER_4090 or MetaCyc_GHSL_1385_MONOMER_4091 or MetaCyc_GHSL_1385_MONOMER_4092 or MetaCyc_GHSL_1385_MONOMER_4093 or MetaCyc_GHSL_1385_MONOMER_4094 or MetaCyc_GHSL_1385_MONOMER_4095 or MetaCyc_GHSL_1385_MONOMER_4096 or MetaCyc_GHSL_1385_MONOMER_4097 or MetaCyc_GHSL_1385_MONOMER_4098 or MetaCyc_GHSL_1385_MONOMER_4099 or MetaCyc_GHSL_1385_MONOMER_4100 or MetaCyc_GHSL_1385_MONOMER_4101 or MetaCyc_GHSL_1385_MONOMER_4102 or MetaCyc_GHSL_1385_MONOMER_4103 or MetaCyc_GHSL_1385_MONOMER_4104 or MetaCyc_GHSL_1385_MONOMER_4105 or MetaCyc_GHSL_1385_MONOMER_4106 or MetaCyc_GHSL_1385_MONOMER_4107 or MetaCyc_GHSL_1385_MONOMER_4108 or MetaCyc_GHSL_1385_MONOMER_4109 or MetaCyc_GHSL_1385_MONOMER_4110 or MetaCyc_GHSL_1385_MONOMER_4111 or MetaCyc_GHSL_1385_MONOMER_4112 or MetaCyc_GHSL_1385_MONOMER_4113 or MetaCyc_GHSL_1385_MONOMER_4114 or MetaCyc_GHSL_1385_MONOMER_4115 or MetaCyc_GHSL_1385_MONOMER_4116 or MetaCyc_GHSL_1385_MONOMER_4117 or MetaCyc_GHSL_1385_MONOMER_4118 or MetaCyc_GHSL_1385_MONOMER_4119 or MetaCyc_GHSL_1385_MONOMER_4120 or MetaCyc_GHSL_1385_MONOMER_4121 or MetaCyc_GHSL_1385_MONOMER_4122 or MetaCyc_GHSL_1385_MONOMER_4123 or MetaCyc_GHSL_1385_MONOMER_4124 or MetaCyc_GHSL_1385_MONOMER_4125 or MetaCyc_GHSL_1385_MONOMER_4126 or MetaCyc_GHSL_1385_MONOMER_4127 or MetaCyc_GHSL_1385_MONOMER_4128 or MetaCyc_GHSL_1385_MONOMER_4129 or MetaCyc_GHSL_1385_MONOMER_4130 or MetaCyc_GHSL_1385_MONOMER_4131 or MetaCyc_GHSL_1385_MONOMER_4132 or MetaCyc_GHSL_1385_MONOMER_4133 or MetaCyc_GHSL_1385_MONOMER_4134 or MetaCyc_GHSL_1385_MONOMER_4135 or MetaCyc_GHSL_1385_MONOMER_4136 or MetaCyc_GHSL_1385_MONOMER_4137 or MetaCyc_GHSL_1385_MONOMER_4138 or MetaCyc_GHSL_1385_MONOMER_4139 or MetaCyc_GHSL_1385_MONOMER_4140 or MetaCyc_GHSL_1385_MONOMER_4141 or MetaCyc_GHSL_1385_MONOMER_4142 or MetaCyc_GHSL_1385_MONOMER_4143 or MetaCyc_GHSL_1385_MONOMER_4144 or MetaCyc_GHSL_1385_MONOMER_4145 or MetaCyc_GHSL_1385_MONOMER_4146 or MetaCyc_GHSL_1385_MONOMER_4147 or MetaCyc_GHSL_1385_MONOMER_4148 or MetaCyc_GHSL_1385_MONOMER_4149 or MetaCyc_GHSL_1385_MONOMER_4150 or MetaCyc_GHSL_1385_MONOMER_4151 or MetaCyc_GHSL_1385_MONOMER_4152 or MetaCyc_GHSL_1385_MONOMER_4153 or MetaCyc_GHSL_1385_MONOMER_4154 or MetaCyc_GHSL_1385_MONOMER_4155 or MetaCyc_GHSL_1385_MONOMER_4156 or MetaCyc_GHSL_1385_MONOMER_4157 or MetaCyc_GHSL_1385_MONOMER_4158 or MetaCyc_GHSL_1385_MONOMER_4159 or MetaCyc_GHSL_1385_MONOMER_4160 or MetaCyc_GHSL_1385_MONOMER_4161 or MetaCyc_GHSL_1385_MONOMER_4162 or MetaCyc_GHSL_1385_MONOMER_4163 or MetaCyc_GHSL_1385_MONOMER_4164 or MetaCyc_GHSL_1385_MONOMER_4165 or MetaCyc_GHSL_1385_MONOMER_4166 or MetaCyc_GHSL_1385_MONOMER_4167 or MetaCyc_GHSL_1385_MONOMER_4168 or MetaCyc_GHSL_1385_MONOMER_4169 or MetaCyc_GHSL_1385_MONOMER_4170 or MetaCyc_GHSL_1385_MONOMER_4171 or MetaCyc_GHSL_1385_MONOMER_4172 or MetaCyc_GHSL_1385_MONOMER_4173 or MetaCyc_GHSL_1385_MONOMER_4174 or MetaCyc_GHSL_1385_MONOMER_4175 or MetaCyc_GHSL_1385_MONOMER_4176 or MetaCyc_GHSL_1385_MONOMER_4177 or MetaCyc_GHSL_1385_MONOMER_4178 or MetaCyc_GHSL_1385_MONOMER_4179 or MetaCyc_GHSL_1385_MONOMER_4180 or MetaCyc_GHSL_1385_MONOMER_4181 or MetaCyc_GHSL_1385_MONOMER_4182 or MetaCyc_GHSL_1385_MONOMER_4183 or MetaCyc_GHSL_1385_MONOMER_4184 or MetaCyc_GHSL_1385_MONOMER_4185 or MetaCyc_GHSL_1385_MONOMER_4186 or MetaCyc_GHSL_1385_MONOMER_4187 or MetaCyc_GHSL_1385_MONOMER_4188 or MetaCyc_GHSL_1385_MONOMER_4189 or MetaCyc_GHSL_1385_MONOMER_4190 or MetaCyc_GHSL_1385_MONOMER_4191 or MetaCyc_GHSL_1385_MONOMER_4192 or MetaCyc_GHSL_1385_MONOMER_4193 or MetaCyc_GHSL_1385_MONOMER_4194 or MetaCyc_GHSL_1385_MONOMER_4195 or MetaCyc_GHSL_1385_MONOMER_4196 or MetaCyc_GHSL_1385_MONOMER_4197 or MetaCyc_GHSL_1385_MONOMER_4198 or MetaCyc_GHSL_1385_MONOMER_4199 or MetaCyc_GHSL_1385_MONOMER_4200 or MetaCyc_GHSL_1385_MONOMER_4201 or MetaCyc_GHSL_1385_MONOMER_4202 or MetaCyc_GHSL_1385_MONOMER_4203 or MetaCyc_GHSL_1385_MONOMER_4204 or MetaCyc_GHSL_1385_MONOMER_4205 or MetaCyc_GHSL_1385_MONOMER_4206 or MetaCyc_GHSL_1385_MONOMER_4207 or MetaCyc_GHSL_1385_MONOMER_4208 or MetaCyc_GHSL_1385_MONOMER_4209 or MetaCyc_GHSL_1385_MONOMER_4210 or MetaCyc_GHSL_1385_MONOMER_4211 or MetaCyc_GHSL_1385_MONOMER_4212 or MetaCyc_GHSL_1385_MONOMER_4213 or MetaCyc_GHSL_1385_MONOMER_4214 or MetaCyc_GHSL_1385_MONOMER_4215 or MetaCyc_GHSL_1385_MONOMER_4216 or MetaCyc_GHSL_1385_MONOMER_4217 or MetaCyc_GHSL_1385_MONOMER_4218 or MetaCyc_GHSL_1385_MONOMER_4219 or MetaCyc_GHSL_1385_MONOMER_4220 or MetaCyc_GHSL_1385_MONOMER_4221 or MetaCyc_GHSL_1385_MONOMER_4222 or MetaCyc_GHSL_1385_MONOMER_4223

Subsystem: Glycolysis / Gluconeogenesis